Organism: Mus musculus
Category: Metabolic
Propagated by homology from PW017234

Description:
A triglyceride (TG, triacylglycerol, TAG, or triacylglyceride) is an ester derived from glycerol and three fatty acids. Triglycerides are the main constituents of body fat in humans and other animals, as well as vegetable fat. They are also present in the blood to enable the bidirectional transference of adipose fat and blood glucose from the liver, and are a major component of human skin oils. (Wikipedia) De novo biosynthesis of triglycerides is also known as the phosphatidic acid pathway, and it is mainly associated with the liver and adipose tissue. All membrane-localized enzymes are coloured dark green in the image. First, dihydroxyacetone phosphate (or glycerone phosphate) from glycolysis is used by the cytosolic enzyme glycerol-3-phosphate dehydrogenase [NAD(+)] to synthesize sn-glycerol 3-phosphate. Second, the mitochondrial outer membrane enzyme glycerol-3-phosphate acyltransferase esterifies an acyl-group to the sn-1 position of sn-glycerol 3-phosphate to form 1-acyl-sn-glycerol 3-phosphate (lysophosphatidic acid or LPA). The next three steps are localized to the endoplasmic reticulum membrane. The enzyme 1-acyl-sn-glycerol-3-phosphate acyltransferase converts LPA into phosphatidic acid (1,2-diacyl-sn-glycerol 3-phosphate) by esterifying an acyl-group to the sn-2 position of the glycerol backbone. Next, magnesium-dependent phosphatidate phosphatase catalyzes the conversion of phosphatidic acid into diacylglycerol. Last, the enzyme diacylglycerol O-acyltransferase synthesizes triacylglycerol from diacylglycerol and a fatty acyl-CoA.

Reactions among these elements:
1. Dihydroxyacetone phosphate + NADH => Glycerol 3-phosphate + NAD; enzyme: Glycerol-3-phosphate dehydrogenase [NAD(+)], cytoplasmic (Gpd1)
2. Tetradecanoyl-CoA  + Glycerol 3-phosphate => Coenzyme A + LysoPA(14:0/0:0); enzyme: Glycerol-3-phosphate acyltransferase (Gpam), glycerol-3-phosphate acyltransferase
3. LysoPA(14:0/0:0) + Tetracosanoyl-CoA   => Coenzyme A + PA(14:0/24:0); enzyme: 1-Acyl-sn-glycerol-3-phosphate acyltransferase (Agpat2)
4. PA(14:0/24:0) + Water => DG(14:0/24:0/0:0) + Phosphate; enzyme: Phosphatidate phosphatase (Lpin1)
5. DG(14:0/24:0/0:0) + Stearoyl-CoA => TG(14:0/24:0/18:0) + Coenzyme A; enzyme: Diacylglycerol O-acyltransferase

Proteins:
Glycerol-3-phosphate dehydrogenase [NAD(+)], cytoplasmic (Gpd1, P13707)

Metabolites:
Coenzyme A; DG(14:0/24:0/0:0); Dihydroxyacetone phosphate; Glycerol 3-phosphate; Hydrogen Ion; LysoPA(14:0/0:0); NAD; NADH; PA(14:0/24:0); Phosphate; Stearoyl-CoA; Tetracosanoyl-CoA  ; Tetradecanoyl-CoA ; TG(14:0/24:0/18:0); Water

Pathway: De Novo Triacylglycerol Biosynthesis TG(14:0/24:0/18:0) (PW133609)